1653435.0 (lanl/friendlyNets): Propanoate metabolism
Organism: Merdimonas faecis
6 reactions and 17 genes.
The model file names no subsystems; reactions are grouped by the subsystem or pathway that their identifiers have in BiGG, VMH, KEGG or MetaCyc, so a group may be only a fragment of its pathway.

- H+ + D-methylmalonyl-CoA → CO2 + Propionyl-CoA in the cytosol. (S)-methylmalonyl-CoA carboxy-lyase (propanoyl-CoA-forming) (EC 4.1.1.41, 4.1.1.94, 7.2.4.3), encoded by WP_270644360.1 or BKD12_RS09275 [WP_070089043.1] or WP_204908493.1.
- CoA + 2-Oxobutyrate ⇌ Formate + Propionyl-CoA in the cytosol. propanoyl-CoA:formate C-propanoyltransferase (EC 2.3.1.-, 2.3.1.54), encoded by hypD [WP_070087659.1] or WP_270644583.1 or WP_270643866.1 or WP_270644126.1 or WP_270644824.1 or WP_270643749.1 or WP_270645091.1.
- Phosphate + Propionyl-CoA ⇌ Propionyl phosphate + CoA in the cytosol. propanoyl-CoA:phosphate propanoyltransferase (EC 2.3.1.-, 2.3.1.222, 2.3.1.8), encoded by pta [WP_070089287.1].
- Glycerone-phosphate → 2-Oxopropanal + Phosphate in the cytosol. glycerone-phosphate phosphate-lyase (methylglyoxal-forming) (EC 4.2.3.3), encoded by BKD12_RS09225 [WP_070089469.1] or mgsA [WP_070089203.1].
- NADPH + H+ + 2-Oxopropanal ⇌ Acetol + NADP in the cytosol. aldose reductase (methylglyoxal) (EC 1.1.1.-), encoded by WP_270645498.1 or WP_270645485.1.
- Propanal + NADH + H+ ⇌ Optal + NAD in the cytosol. Propane-1,3-diol:NAD+ 1-oxidoreductase (EC 1.1.1.1, 1.1.1.202), encoded by WP_270644822.1 or WP_270644262.1.

Genes: WP_270644360.1, BKD12_RS09275, WP_204908493.1, hypD, WP_270644583.1, WP_270643866.1, WP_270644126.1, WP_270644824.1, WP_270643749.1, WP_270645091.1, BKD12_RS09225, mgsA, pta, WP_270645498.1, WP_270645485.1, WP_270644822.1, WP_270644262.1